AGORA2 Enterococcus faecalis TX4248: Glyoxylate and dicarboxylate metabolism
Organism: Enterococcus faecalis TX4248
6 reactions and 7 genes.

reaction | equation | compartment | EC | gene rule | PMID
2H3OGL: 2-Hydroxy-3-oxoadipate glyoxylate-lyase (carboxylating) | 2-Hydroxy-3-oxoadipate + CO2 <=> 2-Oxoglutarate + glyoxylate + H+ | cytosol | - | HMPREF9498_RS07345 | -
GLXO1: Glyoxylate Oxidase | glyoxylate + H2O + NAD+ => 2 H+ + NADH + oxalate(2-) | cytosol | - | WP_002361555.1 | -
GCALDL: Glycoaldehyde:CO2 ligase | CO2 + glycolaldehyde => H+ + 3-hydroxypyruvate | cytosol | 4.1.1.40 | HMPREF9498_RS04115 | -
PGLYCP: Phosphoglycolate Phosphatase | 2-phosphonatoglycolate(3-) + H2O => glycolate + phosphate | cytosol | 3.1.3.18 | HMPREF9498_RS08550 or WP_002364868.1 | -
TRSAR: tartronate semialdehyde reductase irreversible | 2-Hydroxy-3-oxopropanoate + H+ + NADH => D-glycerate + NAD+ | cytosol | - | (WP_002356274.1 or HMPREF9498_RS06005) or (HMPREF9498_RS06005 or WP_002356274.1) | -
TRSARry: tartronate semialdehyde reductase, NADP | 2-Hydroxy-3-oxopropanoate + H+ + NADPH <=> D-glycerate + NADP+ | cytosol | 1.1.1.60 | (HMPREF9498_RS06005 or WP_002356274.1) or (HMPREF9498_RS06005 or WP_002356274.1) | -